One subsystem of 1247414.3 (emmamglass/PATHGENN), a genome-scale metabolic model of Neisseria gonorrhoeae NG-k51.05: 5 reactions and 4 genes.
The model file names no subsystems; reactions are grouped by the subsystem or pathway that their identifiers have in BiGG, VMH, KEGG or MetaCyc, so a group may be only a fragment of its pathway.
The model names genes by KEGG entries, such as azd:CDA09_01115. These are probably homologs, not this organism's own genes.

1. hydrogen-sulfide:flavocytochrome c oxidoreductase, EC 1.8.2.3
   2 Cytochrome c3+ + H2S <=> S + 2 Cytochrome c2+ + H+  (cytosol)
   Genes: azd:CDA09_01115

2. thiosulfate:cyanide sulfurtranserase, EC 2.8.1.1
   HCN + H2S2O3 <=> Thiocyanate + H+ + Sulfite  (cytosol)
   Genes: bri:FDF13_08965

3. Phosphoadenylyl-Sulfate Reductase (Thioredoxin), EC 1.8.4.8
   3-phosphoadenylylsulfate + trdrd <=> Adenosine 3-5-bisphosphate + H+ + Sulfite + trdox  (cytosol)
   Genes: mthm:FZP57_04195

4. Amp,Sulfite:Acceptor Oxidoreductase (Adenosine-5'-Phosphosulfate-Forming), EC 1.8.99.2
   FAD + AMP + H+ + Sulfite => APS + FADH2  (cytosol)

5. thiosulfate:6-decylubiquinone oxidoreductase, EC 1.8.5.2
   Decylubiquinone + 2 H2S2O3 <=> Decylubiquinol + Tetrathionate  (cytosol)
   Genes: sauo:BV401_20315

Subsystem: Sulfur metabolism